A KEGG organism pathway
Organism: Halyomorpha halys (brown marmorated stink bug) (Eukaryotes > Animals > Insects > other Insecta) (part 2 of 2)
Derived from the reference map by orthology, which does not show that the pathway is active here.

Further reactions:
Phosphatidylethanolamine <=> 1,2-Diacyl-sn-glycerol. Phosphatidylethanolamine + H2O <=> 1,2-Diacyl-sn-glycerol + Ethanolamine phosphate (R02052, EC 3.1.4.62). Catalysed by sphingomyelin synthase / ceramide phosphoethanolamine synthase / phosphatidylethanolamine phospholipase C: 106682167; ceramide phosphoethanolamine synthase / phosphatidylethanolamine phospholipase C: 106681273.
Phosphatidylethanolamine <=> 1,2-Diacyl-sn-glycerol. CDP-ethanolamine + 1,2-Diacyl-sn-glycerol <=> CMP + Phosphatidylethanolamine (R02057, EC 2.7.8.1). Catalysed by ethanolaminephosphotransferase: 106677171, bbc (106686878).
ADP <=> ATP. ATP + NDP <=> ADP + Nucleoside triphosphate (R00331, EC 2.7.4.6). Catalysed by nucleoside-diphosphate kinase: awd (106681817), nmdyn-D6 (106683189), nmdyn-D7 (106687863).
L-Ornithine <=> L-Glutamate 5-semialdehyde. L-Ornithine + 2-Oxoglutarate <=> L-Glutamate 5-semialdehyde + L-Glutamate (R00667, EC 2.6.1.13). Catalysed by ornithine--oxo-acid transaminase: Oat (106677289), 106688922.
L-Glutamate 5-semialdehyde <=> L-Glutamyl 5-phosphate. L-Glutamate 5-semialdehyde + Orthophosphate + NADP+ <=> L-Glutamyl 5-phosphate + NADPH + H+ (R03313, EC 1.2.1.41). Catalysed by delta-1-pyrroline-5-carboxylate synthetase: P5CS.
L-Ornithine <=> Putrescine. L-Ornithine <=> Putrescine + CO2 (R00670, EC 4.1.1.17). Catalysed by ornithine decarboxylase: 106692729.
S-Adenosylmethioninamine + Putrescine <=> Spermidine. S-Adenosylmethioninamine + Putrescine <=> 5'-Methylthioadenosine + Spermidine (R01920, EC 2.5.1.16). Catalysed by spermidine synthase: SpdS (106680730).
sn-Glycerol 3-phosphate <=> Glycerone phosphate. sn-Glycerol 3-phosphate + NAD+ <=> Glycerone phosphate + NADH + H+ (R00842, EC 1.1.1.8). Catalysed by glycerol-3-phosphate dehydrogenase (NAD+): Gpdh1 (106677970).
sn-Glycerol 3-phosphate <=> Glycerone phosphate. sn-Glycerol 3-phosphate + FAD <=> Glycerone phosphate + FADH2 (R00848, EC 1.1.5.3). Catalysed by glycerol-3-phosphate dehydrogenase: Gpo1 (106682063).
sn-Glycerol 3-phosphate <=> 1-Acyl-sn-glycerol 3-phosphate. sn-Glycerol 3-phosphate + Acyl-CoA <=> 1-Acyl-sn-glycerol 3-phosphate + CoA (R00851, EC 2.3.1.15). Catalysed by glycerol-3-phosphate O-acyltransferase 1/2: mino (106684137); glycerol-3-phosphate O-acyltransferase 3/4: Gpat4 (106677854).
D-Ribulose 5-phosphate <=> D-Xylulose 5-phosphate (R01529, EC 5.1.3.1). Catalysed by ribulose-phosphate 3-epimerase: Rpe (106677057).
4-Hydroxy-3-polyprenylbenzoate <=> 3,4-Dihydroxy-5-polyprenylbenzoate. 4-Hydroxy-3-polyprenylbenzoate + 2 Reduced [2Fe-2S] ferredoxin + Oxygen + 2 H+ <=> 3,4-Dihydroxy-5-polyprenylbenzoate + 2 Oxidized [2Fe-2S] ferredoxin + H2O (R08770, EC 1.14.15.45). Catalysed by 4-hydroxy-3-polyprenylbenzoate 5-hydroxylase / 2-methoxy-6-polyprenylphenol 4-hydroxylase: Coq6 (106680657).
3,4-Dihydroxy-5-polyprenylbenzoate <=> 3-Methoxy-4-hydroxy-5-polyprenylbenzoate. 3,4-Dihydroxy-5-polyprenylbenzoate + S-Adenosyl-L-methionine <=> 3-Methoxy-4-hydroxy-5-polyprenylbenzoate + S-Adenosyl-L-homocysteine (R08771, EC 2.1.1.114). Catalysed by polyprenyldihydroxybenzoate methyltransferase / 3-demethylubiquinol 3-O-methyltransferase: Coq3 (106688162).
3-Methoxy-4-hydroxy-5-polyprenylbenzoate <=> 2-Polyprenyl-6-methoxyphenol. 3-Methoxy-4-hydroxy-5-polyprenylbenzoate <=> 2-Polyprenyl-6-methoxyphenol + CO2 (R08772, EC 4.1.1.130). Catalysed by 4-hydroxy-3-methoxy-5-polyprenylbenzoate decarboxylase: Coq4 (106684400).
2-Polyprenyl-6-methoxyphenol <=> 2-Polyprenyl-6-methoxy-1,4-benzoquinone. 2-Polyprenyl-6-methoxyphenol + Oxygen <=> 2-Polyprenyl-6-methoxy-1,4-benzoquinone + H2O (R08773, EC 1.14.13.-). Catalysed by 4-hydroxy-3-polyprenylbenzoate 5-hydroxylase / 2-methoxy-6-polyprenylphenol 4-hydroxylase: Coq6.
2-Polyprenyl-6-methoxy-1,4-benzoquinone <=> 2-Polyprenyl-3-methyl-6-methoxy-1,4-benzoquinone. 2-Polyprenyl-6-methoxy-1,4-benzoquinone + S-Adenosyl-L-methionine <=> 2-Polyprenyl-3-methyl-6-methoxy-1,4-benzoquinone + S-Adenosyl-L-homocysteine (R08774). Catalysed by 2-methoxy-6-polyprenyl-1,4-benzoquinol methylase: Coq5.
2-Polyprenyl-3-methyl-6-methoxy-1,4-benzoquinone <=> 2-Polyprenyl-3-methyl-5-hydroxy-6-methoxy-1,4-benzoquinone. 2-Polyprenyl-3-methyl-6-methoxy-1,4-benzoquinone + Reduced acceptor + Oxygen <=> 2-Polyprenyl-3-methyl-5-hydroxy-6-methoxy-1,4-benzoquinone + Acceptor + H2O (R08775, EC 1.14.13.-). Catalysed by 3-demethoxyubiquinol 3-hydroxylase: Coq7.
2-Polyprenyl-3-methyl-5-hydroxy-6-methoxy-1,4-benzoquinone <=> Ubiquinone. 2-Polyprenyl-3-methyl-5-hydroxy-6-methoxy-1,4-benzoquinone + S-Adenosyl-L-methionine <=> Ubiquinone + S-Adenosyl-L-homocysteine (R08781, EC 2.1.1.64). Catalysed by polyprenyldihydroxybenzoate methyltransferase / 3-demethylubiquinol 3-O-methyltransferase: Coq3.
2-Polyprenyl-3-methyl-6-methoxy-1,4-benzoquinone <=> 2-Polyprenyl-3-methyl-5-hydroxy-6-methoxy-1,4-benzoquinone. 2-Polyprenyl-3-methyl-6-methoxy-1,4-benzoquinone + NADH + Oxygen <=> 2-Polyprenyl-3-methyl-5-hydroxy-6-methoxy-1,4-benzoquinone + NAD+ + H2O (R13408, EC 1.14.13.253). Catalysed by 3-demethoxyubiquinone 3-hydroxylase (NADH): Coq7.
D-Fructose 6-phosphate <=> D-Fructose 1,6-bisphosphate. ATP + D-Fructose 6-phosphate <=> ADP + D-Fructose 1,6-bisphosphate (R00756, EC 2.7.1.11). Catalysed by 6-phosphofructokinase 1: Pfk (106687985).
D-Fructose 1,6-bisphosphate <=> Glycerone phosphate + D-Glyceraldehyde 3-phosphate (R01068, EC 4.1.2.13). Catalysed by fructose-bisphosphate aldolase, class I: Ald1 (106686245), 106688151, 106690996, 106691417.
D-Glyceraldehyde 3-phosphate <=> Glycerone phosphate (R01015, EC 5.3.1.1). Catalysed by triosephosphate isomerase (TIM): 106677109, Tpi (106678651).
D-Glyceraldehyde 3-phosphate <=> 3-Phospho-D-glyceroyl phosphate. D-Glyceraldehyde 3-phosphate + Orthophosphate + NAD+ <=> 3-Phospho-D-glyceroyl phosphate + NADH + H+ (R01061, EC 1.2.1.12). Catalysed by glyceraldehyde 3-phosphate dehydrogenase (phosphorylating): 106683942, 106683959.
D-Glyceraldehyde 3-phosphate + D-Fructose 6-phosphate <=> D-Erythrose 4-phosphate + D-Xylulose 5-phosphate. D-Fructose 6-phosphate + D-Glyceraldehyde 3-phosphate <=> D-Erythrose 4-phosphate + D-Xylulose 5-phosphate (R01067, EC 2.2.1.1). Catalysed by transketolase: 106682853.
D-Glyceraldehyde 3-phosphate + Sedoheptulose 7-phosphate <=> D-Xylulose 5-phosphate + D-Ribose 5-phosphate. Sedoheptulose 7-phosphate + D-Glyceraldehyde 3-phosphate <=> D-Ribose 5-phosphate + D-Xylulose 5-phosphate (R01641, EC 2.2.1.1). Catalysed by transketolase: 106682853.
D-Ribose 5-phosphate <=> 5-Phospho-alpha-D-ribose 1-diphosphate. ATP + D-Ribose 5-phosphate <=> AMP + 5-Phospho-alpha-D-ribose 1-diphosphate (R01049, EC 2.7.6.1). Catalysed by ribose-phosphate pyrophosphokinase: Prps (106689316).
D-Ribose 5-phosphate <=> D-Ribulose 5-phosphate (R01056, EC 5.3.1.6). Catalysed by ribose 5-phosphate isomerase A: Rpi (106677288).
D-Fructose 6-phosphate <=> D-Fructose 1,6-bisphosphate. D-Fructose 1,6-bisphosphate + H2O <=> D-Fructose 6-phosphate + Orthophosphate (R00762, EC 3.1.3.11). Catalysed by fructose-1,6-bisphosphatase I: 106692367, 106692371, 106692375, 106692386, 106692387.
2-Oxoadipate <=> Glutaryl-CoA. 2-Oxoadipate + CoA + NAD+ <=> Glutaryl-CoA + CO2 + NADH + H+ (R01933, EC 1.2.1.-). Catalysed by dihydrolipoyl dehydrogenase: 106689446; 2-oxoglutarate dehydrogenase E2 component (dihydrolipoamide succinyltransferase): 106679296, 106679311, 106686034, 106692418.
Glutaryl-CoA <=> Crotonoyl-CoA. Glutaryl-CoA + Electron-transferring flavoprotein <=> Crotonoyl-CoA + Reduced electron-transferring flavoprotein + CO2 (R02488, EC 1.3.8.6). Catalysed by glutaryl-CoA dehydrogenase: 106681177.
L-2-Aminoadipate 6-semialdehyde <=> N6-(L-1,3-Dicarboxypropyl)-L-lysine. N6-(L-1,3-Dicarboxypropyl)-L-lysine + NAD+ + H2O <=> L-Glutamate + L-2-Aminoadipate 6-semialdehyde + NADH + H+ (R02313, EC 1.5.1.9). Catalysed by alpha-aminoadipic semialdehyde synthase: LKRSDH (106686293).
N6-(L-1,3-Dicarboxypropyl)-L-lysine <=> L-Lysine. N6-(L-1,3-Dicarboxypropyl)-L-lysine + NADP+ + H2O <=> L-Lysine + 2-Oxoglutarate + NADPH + H+ (R00716, EC 1.5.1.8). Catalysed by alpha-aminoadipic semialdehyde synthase: LKRSDH.
L-2-Aminoadipate <=> L-2-Aminoadipate 6-semialdehyde. L-2-Aminoadipate 6-semialdehyde + NAD+ + H2O <=> L-2-Aminoadipate + NADH + H+ (R03102, EC 1.2.1.31). Catalysed by aldehyde dehydrogenase family 7 member A1: Aldh7A1.
L-2-Aminoadipate <=> L-2-Aminoadipate 6-semialdehyde. L-2-Aminoadipate 6-semialdehyde + NADP+ + H2O <=> L-2-Aminoadipate + NADPH + H+ (R03103, EC 1.2.1.31). Catalysed by aldehyde dehydrogenase family 7 member A1: Aldh7A1.
S-Adenosyl-L-methionine <=> S-Adenosylmethioninamine. S-Adenosyl-L-methionine + H+ <=> S-Adenosylmethioninamine + CO2 (R00178, EC 4.1.1.50). Catalysed by S-adenosylmethionine decarboxylase: SamDC (106693017).
L-Arginine <=> L-Citrulline. 2 L-Arginine + 4 Oxygen + 3 NADPH + 3 H+ <=> 2 Nitric oxide + 2 L-Citrulline + 3 NADP+ + 4 H2O (R00557, EC 1.14.13.39). Catalysed by nitric-oxide synthase, brain: Nos (106678228).
Isocitrate <=> 2-Oxoglutarate. Isocitrate + NAD+ <=> 2-Oxoglutarate + CO2 + NADH + H+ (R00709, EC 1.1.1.41). Catalysed by isocitrate dehydrogenase (NAD+): 106677842, Idh3a (106680690), 106681952, 106692480.
Isocitrate <=> Oxalosuccinate. Isocitrate + NADP+ <=> Oxalosuccinate + NADPH + H+ (R01899, EC 1.1.1.42). Catalysed by isocitrate dehydrogenase: 106679838, Idh (106686060).
Oxalosuccinate <=> 2-Oxoglutarate. Oxalosuccinate <=> 2-Oxoglutarate + CO2 (R00268, EC 1.1.1.42). Catalysed by isocitrate dehydrogenase: 106679838, Idh.
(S)-Malate <=> Fumarate. (S)-Malate <=> Fumarate + H2O (R01082, EC 4.2.1.2). Catalysed by fumarate hydratase, class II: 106685021.
D-Glucose 1-phosphate <=> alpha-D-Glucose 6-phosphate (R00959, EC 5.4.2.2). Catalysed by phosphoglucomutase: Pgm1 (106690810); phosphoglucomutase / phosphopentomutase: Pgm2a (106687342).
alpha-D-Glucose 6-phosphate <=> beta-D-Glucose 6-phosphate (R02739, EC 5.1.3.15, 5.3.1.9). Catalysed by glucose-6-phosphate 1-epimerase: 106681830, 106681831, 106688415; glucose-6-phosphate isomerase: Pgi (106684829).
beta-D-Glucose 6-phosphate <=> D-Glucono-1,5-lactone 6-phosphate. beta-D-Glucose 6-phosphate + NADP+ <=> D-Glucono-1,5-lactone 6-phosphate + NADPH + H+ (R02736, EC 1.1.1.363, 1.1.1.49). Catalysed by glucose-6-phosphate 1-dehydrogenase: Zw (106688739).
D-Glucono-1,5-lactone 6-phosphate <=> 6-Phospho-D-gluconate. D-Glucono-1,5-lactone 6-phosphate + H2O <=> 6-Phospho-D-gluconate (R02035, EC 3.1.1.31). Catalysed by 6-phosphogluconolactonase: Pgls (106685442).
6-Phospho-D-gluconate <=> D-Ribulose 5-phosphate. 6-Phospho-D-gluconate + NADP+ <=> D-Ribulose 5-phosphate + CO2 + NADPH + H+ (R01528, EC 1.1.1.44). Catalysed by 6-phosphogluconate dehydrogenase: Pgd (106684795).
6-Phospho-D-gluconate <=> D-Ribulose 5-phosphate. 6-Phospho-D-gluconate + NAD+ <=> D-Ribulose 5-phosphate + CO2 + NADH + H+ (R10221, EC 1.1.1.343). Catalysed by 6-phosphogluconate dehydrogenase: Pgd.
beta-D-Glucose 6-phosphate <=> D-Glucono-1,5-lactone 6-phosphate. beta-D-Glucose 6-phosphate + NAD+ <=> D-Glucono-1,5-lactone 6-phosphate + NADH + H+ (R10907, EC 1.1.1.363). Catalysed by glucose-6-phosphate 1-dehydrogenase: Zw.
alpha-D-Glucose 6-phosphate <=> beta-D-Fructose 6-phosphate (R02740, EC 5.3.1.9). Catalysed by glucose-6-phosphate isomerase: Pgi.
alpha-D-Glucose 6-phosphate <=> D-Fructose 6-phosphate (R13199, EC 5.3.1.9). Catalysed by glucose-6-phosphate isomerase: Pgi.
D-Glucose 1-phosphate <=> D-Glucose 6-phosphate (R08639, EC 5.4.2.2). Catalysed by phosphoglucomutase: Pgm1.
D-Glucose 6-phosphate <=> D-Glucose. ATP + D-Glucose <=> ADP + D-Glucose 6-phosphate (R00299, EC 2.7.1.1). Catalysed by hexokinase: Hex-A (106680585), 106684594, 106684597, 106684904.
D-Glucono-1,5-lactone <=> D-Gluconic acid. D-Glucono-1,5-lactone + H2O <=> D-Gluconic acid (R01519, EC 3.1.1.17). Catalysed by gluconolactonase: 106678165.
D-Glucose 6-phosphate <=> D-Fructose 6-phosphate (R00771, EC 5.3.1.9). Catalysed by glucose-6-phosphate isomerase: Pgi.
Starch <=> D-Glucose 1-phosphate. Starch + Orthophosphate <=> Amylose + D-Glucose 1-phosphate (R02111, EC 2.4.1.1). Catalysed by glycogen phosphorylase: GlyP (106691383); glycogen debranching enzyme: 106677050.
alpha,alpha-Trehalose <=> D-Glucose. alpha,alpha-Trehalose + H2O <=> 2 D-Glucose (R00010, EC 3.2.1.28). Catalysed by alpha,alpha-trehalase: 106679223, 106681707, 106681721, 106682660, Treh (106684283), 106686722, 106686912, 106688340.
Succinate <=> Succinyl-CoA. GTP + Succinate + CoA <=> GDP + Orthophosphate + Succinyl-CoA (R00432, EC 6.2.1.4). Catalysed by succinyl-CoA synthetase alpha subunit: Scsalpha1 (106686142); succinyl-CoA synthetase beta subunit: ScsbetaG (106680329), 106685947, 106685965.
Succinate <=> Succinyl-CoA. ITP + Succinate + CoA <=> IDP + Orthophosphate + Succinyl-CoA (R00727, EC 6.2.1.4). Catalysed by succinyl-CoA synthetase alpha subunit: Scsalpha1; succinyl-CoA synthetase beta subunit: ScsbetaG, 106685947, 106685965.
Succinate <=> Fumarate. Quinone + Succinate <=> Hydroquinone + Fumarate (R02164, EC 1.3.5.1). Catalysed by succinate dehydrogenase (ubiquinone) flavoprotein subunit: 106682162, 106682164; succinate dehydrogenase (ubiquinone) iron-sulfur subunit: 106691284, 106692075; succinate dehydrogenase (ubiquinone) cytochrome b560 subunit: 106680105, 106680379; succinate dehydrogenase (ubiquinone) membrane anchor subunit: SdhD (106679422).
L-Threonine <=> Glycine. L-Threonine <=> Glycine + Acetaldehyde (R00751, EC 4.1.2.48). Catalysed by threonine aldolase: 106685353.
L-Threonine <=> 2-Oxobutanoate. L-Threonine <=> 2-Oxobutanoate + Ammonia (R00996, EC 4.3.1.19). Catalysed by threonine dehydratase: Srr.
Fe-coproporphyrin III <=> Coproporphyrin III. Fe-coproporphyrin III + 2 H+ <=> Coproporphyrin III + Fe2+ (R11329, EC 4.99.1.9). Catalysed by protoporphyrin/coproporphyrin ferrochelatase: FeCH.
Aminofructose 6-phosphate <=> Iminoerythrose 4-phosphate. Aminofructose 6-phosphate + D-Ribose 5-phosphate <=> Iminoerythrose 4-phosphate + Sedoheptulose 7-phosphate (R06590, EC 2.2.1.1). Catalysed by transketolase: 106682853.
AMP <=> ADP. ATP + AMP <=> 2 ADP (R00127, EC 2.7.4.3). Catalysed by adenylate kinase: 106687775, 106690719.
IMP <=> 1-(5'-Phosphoribosyl)-5-formamido-4-imidazolecarboxamide. IMP + H2O <=> 1-(5'-Phosphoribosyl)-5-formamido-4-imidazolecarboxamide (R01127, EC 3.5.4.10). Catalysed by phosphoribosylaminoimidazolecarboxamide formyltransferase / IMP cyclohydrolase: 106688613.
IMP <=> Xanthosine 5'-phosphate. IMP + NAD+ + H2O <=> Xanthosine 5'-phosphate + NADH + H+ (R01130, EC 1.1.1.205). Catalysed by IMP dehydrogenase: 106687042, 106687043.
Xanthosine 5'-phosphate <=> Xanthosine. Xanthosine 5'-phosphate + H2O <=> Xanthosine + Orthophosphate (R02719, EC 3.1.3.5). Catalysed by 5'-nucleotidase: Nt5b (106688219), 112211301; 5'-nucleotidase: 106690500.
Xanthosine <=> Xanthine. Xanthosine + Orthophosphate <=> Xanthine + alpha-D-Ribose 1-phosphate (R02297, EC 2.4.2.1). Catalysed by purine-nucleoside phosphorylase: 106692895.
AMP <=> ADP. Nucleoside triphosphate + AMP <=> NDP + ADP (R00333, EC 2.7.4.10). Catalysed by nucleoside-triphosphate--adenylate kinase: Ak3 (106677592).
L-Asparagine <=> L-Aspartate. L-Asparagine + H2O <=> L-Aspartate + Ammonia (R00485, EC 3.5.1.1). Catalysed by L-asparaginase / beta-aspartyl-peptidase: 106680427, 106680514, 106680941.
Sulfate <=> Adenylyl sulfate. ATP + Sulfate <=> Diphosphate + Adenylyl sulfate (R00529, EC 2.7.7.4). Catalysed by 3'-phosphoadenosine 5'-phosphosulfate synthase: Papss (106678938).
L-Asparagine <=> L-Aspartate. ATP + L-Aspartate + L-Glutamine + H2O <=> AMP + Diphosphate + L-Asparagine + L-Glutamate (R00578, EC 6.3.5.4). Catalysed by asparagine synthase (glutamine-hydrolysing): AsnS (106678810).
N-Acetylornithine <=> L-Ornithine. N-Acetylornithine + H2O <=> Acetate + L-Ornithine (R00669, EC 3.5.1.14). Catalysed by aminoacylase: 106692625.
(S)-Lactate <=> Pyruvate. (S)-Lactate + NAD+ <=> Pyruvate + NADH + H+ (R00703, EC 1.1.1.27). Catalysed by L-lactate dehydrogenase: 106679698.
Ethanol <=> Acetaldehyde. Ethanol + NADP+ <=> Acetaldehyde + NADPH + H+ (R00746, EC 1.1.1.2). Catalysed by alcohol dehydrogenase (NADP+): 106679019, 106679047, 106679259, 106679265, 106679379, 106680863, 106681201, 106681207, 106683524, 106685349, 106685355, 106687563, 106688111, 106688502, 106688503, 106688507, 106688508, 106689303, 106690637, 106690638, 106690639, 106690883, 106691061, 106691062, 106691063, 106691799, 106691800.
Ethanol <=> Acetaldehyde. Ethanol + NAD+ <=> Acetaldehyde + NADH + H+ (R00754, EC 1.1.1.1). Catalysed by S-(hydroxymethyl)glutathione dehydrogenase / alcohol dehydrogenase: Fdh (106686876).
5-Phosphoribosylamine <=> 5-Phospho-alpha-D-ribose 1-diphosphate. 5-Phosphoribosylamine + Diphosphate + L-Glutamate <=> L-Glutamine + 5-Phospho-alpha-D-ribose 1-diphosphate + H2O (R01072, EC 2.4.2.14). Catalysed by amidophosphoribosyltransferase: 106677323.
L-Leucine <=> 4-Methyl-2-oxopentanoate. L-Leucine + 2-Oxoglutarate <=> 4-Methyl-2-oxopentanoate + L-Glutamate (R01090, EC 2.6.1.42). Catalysed by branched-chain amino acid aminotransferase: Bcat.
Butanoyl-CoA <=> Crotonoyl-CoA. Butanoyl-CoA + FAD <=> FADH2 + Crotonoyl-CoA (R01175, EC 1.3.3.6, 1.3.8.1, 1.3.8.7). Catalysed by acyl-CoA oxidase: 106685157, ACOX1, 106690388; butyryl-CoA dehydrogenase: Arc42 (106682023); acyl-CoA dehydrogenase: 106685415, Mcad (106687484); short-chain 2-methylacyl-CoA dehydrogenase: 106682813.
alpha-D-Glucose <=> beta-D-Glucose (R01602, EC 5.1.3.3). Catalysed by aldose 1-epimerase: 106685529, 106688603.
beta-D-Glucose <=> beta-D-Glucose 6-phosphate. ATP + beta-D-Glucose <=> ADP + beta-D-Glucose 6-phosphate (R01600, EC 2.7.1.1). Catalysed by hexokinase: Hex-A, 106684594, 106684597, 106684904.
beta-D-Glucose <=> beta-D-Glucose 6-phosphate. beta-D-Glucose + ADP <=> beta-D-Glucose 6-phosphate + AMP (R09086, EC 2.7.1.147). Catalysed by ADP-dependent glucokinase: 106686270.
alpha-D-Glucose <=> alpha-D-Glucose 6-phosphate. ATP + alpha-D-Glucose <=> ADP + alpha-D-Glucose 6-phosphate (R01786, EC 2.7.1.1). Catalysed by hexokinase: Hex-A, 106684594, 106684597, 106684904.
(S)-3-Hydroxybutanoyl-CoA <=> Acetoacetyl-CoA. (S)-3-Hydroxybutanoyl-CoA + NAD+ <=> Acetoacetyl-CoA + NADH + H+ (R01975, EC 1.1.1.35). Catalysed by 3-hydroxyacyl-CoA dehydrogenase: 106677832, 106684334, 106684335.
2-Hexaprenyl-3-methyl-5-hydroxy-6-methoxy-1,4-benzoquinone <=> Ubiquinone-6. 2-Hexaprenyl-3-methyl-5-hydroxy-6-methoxy-1,4-benzoquinone + S-Adenosyl-L-methionine <=> Ubiquinone-6 + S-Adenosyl-L-homocysteine (R02175, EC 2.1.1.64). Catalysed by polyprenyldihydroxybenzoate methyltransferase / 3-demethylubiquinol 3-O-methyltransferase: Coq3.
Bilirubin <=> Bilirubin beta-diglucuronide. 2 UDP-glucuronate + Bilirubin <=> 2 UDP + Bilirubin beta-diglucuronide (R02389, EC 2.4.1.17). Catalysed by glucuronosyltransferase: 106678196, 106679193, 106679603, 106679610, 106679611, 106680570, 106680609, 106682323, 106684365, 106686068, 106686765, 106687193, 106687194, 106687201, 106687515, 106687517, 106687519, 106687520, 106687524, 106687525, 106688308, 106688310, 106688938, 106688940, 106688945, 106688946, 106688979, 106691584, 106691866.
Bilirubin beta-diglucuronide <=> D-Urobilinogen. Bilirubin beta-diglucuronide + 2 H2O + 3 Reduced acceptor <=> D-Urobilinogen + 2 D-Glucuronate + 3 Acceptor (R04979, EC 3.2.1.31). Catalysed by beta-glucuronidase: 106682794, 106683720, 106683731.
(S)-3-Hydroxybutanoyl-CoA <=> Crotonoyl-CoA. (S)-3-Hydroxybutanoyl-CoA <=> Crotonoyl-CoA + H2O (R03026, EC 4.2.1.17). Catalysed by enoyl-CoA hydratase: 106683503, 106683511; enoyl-CoA hydratase / long-chain 3-hydroxyacyl-CoA dehydrogenase: Mtpalpha (106692538).
(S)-2-Methylbutanoyl-CoA <=> 2-Methylbut-2-enoyl-CoA. (S)-2-Methylbutanoyl-CoA + Acceptor <=> 2-Methylbut-2-enoyl-CoA + Reduced acceptor (R03172, EC 1.3.8.1, 1.3.8.5, 1.3.8.7). Catalysed by butyryl-CoA dehydrogenase: Arc42; acyl-CoA dehydrogenase: 106685415, Mcad; short-chain 2-methylacyl-CoA dehydrogenase: 106682813.
Links (S)-2-Methylbutanoyl-CoA and CoA. (S)-2-Methylbutanoyl-CoA + Enzyme N6-(dihydrolipoyl)lysine <=> CoA + [Dihydrolipoyllysine-residue (2-methylpropanoyl)transferase] S-(2-methylbutanoyl)dihydrolipoyllysine (R03174, EC 2.3.1.168). Catalysed by 2-oxoisovalerate dehydrogenase E2 component (dihydrolipoyl transacylase): Dbct (106685984).
5-Phosphoribosylamine <=> 5'-Phosphoribosylglycinamide. ATP + 5-Phosphoribosylamine + Glycine <=> ADP + Orthophosphate + 5'-Phosphoribosylglycinamide (R04144, EC 6.3.4.13). Catalysed by phosphoribosylamine--glycine ligase / phosphoribosylglycinamide formyltransferase / phosphoribosylformylglycinamidine cyclo-ligase: Gart (106688074).
5'-Phosphoribosylglycinamide <=> 5'-Phosphoribosyl-N-formylglycinamide. 10-Formyltetrahydrofolate + 5'-Phosphoribosylglycinamide <=> Tetrahydrofolate + 5'-Phosphoribosyl-N-formylglycinamide (R04325, EC 2.1.2.2). Catalysed by phosphoribosylamine--glycine ligase / phosphoribosylglycinamide formyltransferase / phosphoribosylformylglycinamidine cyclo-ligase: Gart.
5'-Phosphoribosyl-N-formylglycinamide <=> 2-(Formamido)-N1-(5'-phosphoribosyl)acetamidine. ATP + 5'-Phosphoribosyl-N-formylglycinamide + L-Glutamine + H2O <=> ADP + Orthophosphate + 2-(Formamido)-N1-(5'-phosphoribosyl)acetamidine + L-Glutamate (R04463, EC 6.3.5.3). Catalysed by phosphoribosylformylglycinamidine synthase: 106679976, 106682043.
2-(Formamido)-N1-(5'-phosphoribosyl)acetamidine <=> Aminoimidazole ribotide. ATP + 2-(Formamido)-N1-(5'-phosphoribosyl)acetamidine <=> ADP + Orthophosphate + Aminoimidazole ribotide (R04208, EC 6.3.3.1). Catalysed by phosphoribosylamine--glycine ligase / phosphoribosylglycinamide formyltransferase / phosphoribosylformylglycinamidine cyclo-ligase: Gart.
1-(5-Phospho-D-ribosyl)-5-amino-4-imidazolecarboxylate <=> Aminoimidazole ribotide. 1-(5-Phospho-D-ribosyl)-5-amino-4-imidazolecarboxylate <=> Aminoimidazole ribotide + CO2 (R04209, EC 4.1.1.21). Catalysed by phosphoribosylaminoimidazole carboxylase / phosphoribosylaminoimidazole-succinocarboxamide synthase: Paics (106677324).
1-(5-Phospho-D-ribosyl)-5-amino-4-imidazolecarboxylate <=> 1-(5'-Phosphoribosyl)-5-amino-4-(N-succinocarboxamide)-imidazole. ATP + 1-(5-Phospho-D-ribosyl)-5-amino-4-imidazolecarboxylate + L-Aspartate <=> ADP + Orthophosphate + 1-(5'-Phosphoribosyl)-5-amino-4-(N-succinocarboxamide)-imidazole (R04591, EC 6.3.2.6). Catalysed by phosphoribosylaminoimidazole carboxylase / phosphoribosylaminoimidazole-succinocarboxamide synthase: Paics.
1-(5'-Phosphoribosyl)-5-amino-4-(N-succinocarboxamide)-imidazole <=> 1-(5'-Phosphoribosyl)-5-amino-4-imidazolecarboxamide. 1-(5'-Phosphoribosyl)-5-amino-4-(N-succinocarboxamide)-imidazole <=> Fumarate + 1-(5'-Phosphoribosyl)-5-amino-4-imidazolecarboxamide (R04559, EC 4.3.2.2). Catalysed by adenylosuccinate lyase: Adsl (106681715).
1-(5'-Phosphoribosyl)-5-amino-4-imidazolecarboxamide <=> 1-(5'-Phosphoribosyl)-5-formamido-4-imidazolecarboxamide. 10-Formyltetrahydrofolate + 1-(5'-Phosphoribosyl)-5-amino-4-imidazolecarboxamide <=> Tetrahydrofolate + 1-(5'-Phosphoribosyl)-5-formamido-4-imidazolecarboxamide (R04560, EC 2.1.2.3). Catalysed by phosphoribosylaminoimidazolecarboxamide formyltransferase / IMP cyclohydrolase: 106688613.
(2S,3S)-3-Hydroxy-2-methylbutanoyl-CoA <=> 2-Methylacetoacetyl-CoA. (2S,3S)-3-Hydroxy-2-methylbutanoyl-CoA + NAD+ <=> 2-Methylacetoacetyl-CoA + NADH + H+ (R04203, EC 1.1.1.178, 1.1.1.35). Catalysed by 3-hydroxyacyl-CoA dehydrogenase: 106677832, 106684334, 106684335; 3-hydroxyacyl-CoA dehydrogenase / 3-hydroxy-2-methylbutyryl-CoA dehydrogenase: scu (106685955).
(2S,3S)-3-Hydroxy-2-methylbutanoyl-CoA <=> 2-Methylbut-2-enoyl-CoA. (2S,3S)-3-Hydroxy-2-methylbutanoyl-CoA <=> 2-Methylbut-2-enoyl-CoA + H2O (R04204, EC 4.2.1.17). Catalysed by enoyl-CoA hydratase: 106683503, 106683511; enoyl-CoA hydratase / long-chain 3-hydroxyacyl-CoA dehydrogenase: Mtpalpha.
1,7-Dimethylxanthine <=> 1,7-Dimethyluric acid. 1,7-Dimethylxanthine + Oxygen + H2O <=> 1,7-Dimethyluric acid + Hydrogen peroxide (R07977, EC 1.17.3.2). Catalysed by xanthine dehydrogenase/oxidase: 106678177, ry (106678423), 106679843, 106684762, 106685392, 106685394, 106685395, 106689827.
alpha-D-Glucose <=> alpha-D-Glucose 6-phosphate. alpha-D-Glucose + ADP <=> alpha-D-Glucose 6-phosphate + AMP (R09085, EC 2.7.1.147). Catalysed by ADP-dependent glucokinase: 106686270.
Very-long-chain (3R)-3-hydroxyacyl-CoA <=> Very-long-chain 3-oxoacyl-CoA. Very-long-chain (3R)-3-hydroxyacyl-CoA + NADP+ <=> Very-long-chain 3-oxoacyl-CoA + NADPH + H+ (R10826, EC 1.1.1.330). Catalysed by 17beta-estradiol 17-dehydrogenase / very-long-chain 3-oxoacyl-CoA reductase: spidey (106680388).
Very-long-chain (3R)-3-hydroxyacyl-CoA <=> Very-long-chain trans-2,3-dehydroacyl-CoA. Very-long-chain (3R)-3-hydroxyacyl-CoA <=> Very-long-chain trans-2,3-dehydroacyl-CoA + H2O (R10827, EC 4.2.1.134). Catalysed by very-long-chain (3R)-3-hydroxyacyl-CoA dehydratase: Hacd1 (106678049), Hacd2 (106686090).
Very-long-chain trans-2,3-dehydroacyl-CoA <=> Very-long-chain acyl-CoA. Very-long-chain acyl-CoA + NADP+ <=> Very-long-chain trans-2,3-dehydroacyl-CoA + NADPH + H+ (R10828, EC 1.3.1.93). Catalysed by very-long-chain enoyl-CoA reductase: Sc2 (106687828).
UDP-glucose <=> D-Glucose 1-phosphate. UTP + D-Glucose 1-phosphate <=> Diphosphate + UDP-glucose (R00289, EC 2.7.7.9). Catalysed by UTP--glucose-1-phosphate uridylyltransferase: UGP (106684659).
UDP-glucose <=> Amylose. UDP-glucose + Amylose <=> UDP + Amylose (R00292, EC 2.4.1.11). Catalysed by glycogen synthase: GlyS (106683243).
D-Fructose <=> D-Fructose 6-phosphate. ATP + D-Fructose <=> ADP + D-Fructose 6-phosphate (R00760, EC 2.7.1.1). Catalysed by hexokinase: Hex-A, 106684594, 106684597, 106684904.
Sucrose <=> D-Fructose. Sucrose + H2O <=> D-Fructose + D-Glucose (R00801, EC 3.2.1.20). Catalysed by alpha-glucosidase: 106684709, 106684710, 106684711, 106684713; lysosomal alpha-glucosidase: 106688304.
UDP-glucose <=> alpha,alpha'-Trehalose 6-phosphate. UDP-glucose + alpha-D-Glucose 6-phosphate <=> UDP + alpha,alpha'-Trehalose 6-phosphate (R02737, EC 2.4.1.15). Catalysed by trehalose 6-phosphate synthase/phosphatase: Tps1 (106682946), 106686723.
alpha,alpha'-Trehalose 6-phosphate <=> alpha,alpha-Trehalose. alpha,alpha'-Trehalose 6-phosphate + H2O <=> alpha,alpha-Trehalose + Orthophosphate (R02778, EC 3.1.3.12). Catalysed by trehalose 6-phosphate synthase/phosphatase: Tps1, 106686723.
(S)-3-Methyl-2-oxopentanoic acid + Enzyme N6-(lipoyl)lysine <=> [Dihydrolipoyllysine-residue (2-methylpropanoyl)transferase] S-(2-methylbutanoyl)dihydrolipoyllysine + CO2 (R04225, EC 1.2.4.4). Catalysed by 2-oxoisovalerate dehydrogenase E1 component subunit alpha: BckdhA (106679517); 2-oxoisovalerate dehydrogenase E1 component subunit beta: BckdhB (106686183).
Enzyme N6-(dihydrolipoyl)lysine + NAD+ <=> Enzyme N6-(lipoyl)lysine + NADH + H+ (R07618, EC 1.8.1.4). Catalysed by dihydrolipoyl dehydrogenase: 106689446.

Other genes on the map:
106682787: Golgi-resident PAP phosphatase [K15759; EC 3.1.3.7]

This pathway is Biosynthesis of secondary metabolites - Halyomorpha halys (brown marmorated stink bug).
KEGG pathway hhal01110

Modules complete in this genome:
C10-C20 isoprenoid biosynthesis, non-plant eukaryotes (M00367)
C5 isoprenoid biosynthesis, mevalonate pathway (M00095)
